AGORA2 Providencia stuartii FDAARGOS 87: Reactions with no subsystem
Organism: Providencia stuartii FDAARGOS 87
1 reaction.

1. bio1
   0.0030965 10-Formyltetrahydrofolate + 0.0030965 2-Demethylmenaquinone 8 + 0.0030965 5-Methyltetrahydrofolate + 0.0030965 acyl carrier protein + 0.025011 Peptidoglycan polymer (n subunits) + 0.0030965 Adenosylcobalamin + 0.42793 L-alanine + 0.0030965 S-Adenosyl-L-methionine + 0.2467 L-arginine + 0.20083 L-asparagine + 0.20083 L-aspartate + 40.1102 ATP + 0.0030965 calcium(2+) + 0.0030965 Chloride + 0.010648 cardiolipin (tetraoctadecanoyl, n-C18:0) + 0.010648 cardiolipin (14-methyl-hexadecanoyl, anteiso-C17) + 0.010648 cardiolipin (15-methyl-hexadecanoyl, iso-C17) + 0.0030965 CoA + 0.0030965 Co2+ + 0.025011 core oligosaccharide lipid A + 0.084104 CTP + 0.0030965 Cu2+ + 0.076147 L-cysteine + 0.018599 dATP + 0.013445 dCTP + 0.013445 dGTP + DNA replication + 0.02504 dTDP-L-rhamnose + 0.018599 dTTP + 0.0030965 FAD + 0.0030965 Fe2+ + 0.0030965 Fe3+ + 0.21909 L-glutamine + 0.21909 L-glutamate + 0.50987 Glycine + 0.0030965 Reduced glutathione + 0.13541 GTP + 35.5403 H2O + 0.079264 L-histidine + 0.2418 L-isoleucine + 0.0030965 potassium + 0.02504 KDO(2)-lipid IV(A) with laurate + 0.37539 L-leucine + 0.28544 L-lysine + 0.1278 L-methionine + 0.0030965 magnesium + 0.0030965 Mn2+ + 0.0030965 Menaquinone 8 + 0.0030965 NAD+ + 0.0030965 NADP+ + 0.010648 phosphatidylethanolamine (dioctadecanoyl, n-C18:0) + 0.010648 Phosphatidylethanolamine (14-methyl-hexadecanoyl, anteiso-C17) + 0.010648 Phosphatidylethanolamine (15-methyl-hexadecanoyl, iso-C17) + 0.010648 Phosphatidylglycerol (dioctadecanoyl, n-C18:0) + 0.010648 Phosphatidylglycerol (14-methyl-hexadecanoyl, anteiso-C17) + 0.010648 Phosphatidylglycerol (15-methyl-hexadecanoyl, iso-C17) + 0.15452 L-phenylalanine + 0.0030965 Protoheme + 0.18435 L-proline + Protein biosynthesis + 0.0030965 Putrescine + 0.0030965 Pyridoxal 5-phosphate + 0.0030965 Ubiquinone-8 + 0.0030965 Riboflavin + RNA transcription + 0.17946 L-serine + 0.0030965 Siroheme + 0.0030965 sulfate + 0.0030965 Spermidine + 0.0030965 5,6,7,8-Tetrahydrofolate + 0.0030965 Thiamine diphosphate + 0.21107 L-threonine + 0.047202 L-tryptophan + 0.12068 L-tyrosine + 0.025011 Undecaprenyl diphosphate + 0.090832 UTP + 0.35223 L-valine + 0.0030965 Zinc -> 0.025011 Peptidoglycan polymer (n-1 subunits) + 40 ADP + 0.0030965 apoprotein + Produced biomass + 0.0030965 Cobinamide + 0.0030965 5,6-Dimethylbenzimidazole + 40 H+ + 39.9969 phosphate + 0.48461 Diphosphate  (cytoplasm)